Cysteine and methionine metabolism in Streptococcus uberis
Subsystem of 1349.244 (emmamglass/Bacterial_Pathogens_GENRE_Database), a genome-scale metabolic model of Streptococcus uberis. It holds 24 reactions and 25 genes.
The model file names no subsystems; reactions are grouped by the subsystem or pathway that their identifiers have in BiGG, VMH, KEGG or MetaCyc, so a group may be only a fragment of its pathway.
Identifiers like sub:SUB1848 are KEGG genes, often of other species, which seem to stand in for this genome's matching genes.

1. L-Serine hydro-lyase (deaminating), EC 4.3.1.17
   L-Serine <-> Dehydroalanine + H2O  (cytosol)
   Genes: sub:SUB1848 or sub:SUB1849

2. Serine Acetyltransferase, EC 2.3.1.30
   Acetyl-CoA + L-Serine <-> CoA + O-Acetyl-L-serine  (cytosol)
   Genes: mpl:Mpal_1220 or sub:SUB0269

3. Cysteine Synthase, EC 2.5.1.47, 2.5.1.65
   H2S + O-Acetyl-L-serine -> Acetate + L-Cysteine  (cytosol)
   Genes: sub:SUB1379

4. L-Cysteine Hydrogen-Sulfide-Lyase (Deaminating; Pyruvate-Forming), EC 4.1.99.1, 4.4.1.1, 4.4.1.28
   H2O + L-Cysteine -> NH3 + Pyruvate + H+ + H2S  (cytosol)
   Genes: tta:Theth_1508 or sub:SUB0427

5. 3-Mercaptopyruvate:cyanide sulfurtransferase, EC 2.8.1.2
   Mercaptopyruvate + Sulfite <-> Pyruvate + H2S2O3  (cytosol)
   Genes: frc:KX01_414

6. L-Cystine L-Cysteine-Lyase (Deaminating), EC 4.4.1.1, 4.4.1.8
   L-Cystine + H2O <-> Thiocysteine + NH3 + Pyruvate  (cytosol)
   Genes: tta:Theth_1508 or sub:SUB0427

7. O-Acetyl-L-Homoserine:Hydrogen Sulfide S-(3-Amino-3-Carboxypropyl)Transferase, EC 2.5.1.49, 4.2.99.10
   H2S + O-Acetyl-L-homoserine -> Homocysteine + Acetate  (cytosol)
   Genes: mgy:MGMSRv2__0393

8. 5-Methyltetrahydrofolate:L-homocysteine S-methyltransferase, EC 2.1.1.13
   5-Methyltetrahydrofolate + Homocysteine <-> L-Methionine + Tetrahydrofolate  (cytosol)
   Genes: daa:AKL17_2636

9. L-methionine:oxidized-thioredoxin S-oxidoreductase, EC 1.8.4.13, 1.8.4.14
   L-Methionine + H2O + trdox <-> L-Methionine S-oxide + trdrd  (cytosol)
   Genes: sub:SUB1215

10. Methionine Adenosyltransferase, EC 2.5.1.6
   H2O + ATP + L-Methionine -> Phosphate + PPi + S-Adenosyl-L-methionine + H+  (cytosol)
   Genes: sub:SUB1211

11. DNA (cytosine-5-)-methyltransferase, EC 2.1.1.37
   DNA cytosine + S-Adenosyl-L-methionine <-> DNA 5-methylcytosine + S-Adenosyl-homocysteine + H+  (cytosol)
   Genes: rto:RTO_14860 or ank:AnaeK_3948 or hpys:HPSA20_0063 or sds:SDEG_0299 or ssui:T15_0931

12. S-Adenosyl-L-homocysteine homocysteinylribohydrolase, EC 3.2.2.9
   H2O + S-Adenosyl-homocysteine <-> S-Ribosylhomocysteine + Adenine  (cytosol)
   Genes: bfm:BP422_16595 or sub:SUB0471

13. 5'-methylthioadenosine nucleosidase, EC 3.2.2.16, 3.2.2.9
   5-Methylthioadenosine + H2O <-> 5-Methylthio-D-ribose + Adenine  (cytosol)
   Genes: bfm:BP422_16595 or sub:SUB0471

14. S-Methyl-5'-Thioadenosine:Phosphate S-Methyl-5-Thio-Alpha-D-Ribosyl-Transferase, EC 2.4.2.28
   methylthioribose-1-phosphate + Adenine -> Phosphate + 5-Methylthioadenosine  (cytosol)
   Genes: thef:E1B22_09150

15. Putrescine Aminopropyltransferase, EC 2.5.1.16
   Putrescine + S-Adenosylmethioninamine <-> H+ + 5-Methylthioadenosine + Spermidine  (cytosol)
   Genes: sub:SUB1320

16. S-Adenosylmethioninamine:Spermidine 3-Aminopropyltransferase, EC 2.5.1.16, 2.5.1.22
   Spermine + H+ + 5-Methylthioadenosine <-> Spermidine + S-Adenosylmethioninamine  (cytosol)
   Genes: sub:SUB1320

17. S-(5-deoxy-D-ribos-5-yl)-L-homocysteine homocysteine-lyase[(4S)-4,5-dihydroxypentan-2,3-dione-forming], EC 4.4.1.21
   S-Ribosylhomocysteine -> N-(3-Oxododecanoyl)homoserine lactone + Homocysteine  (cytosol)
   Genes: sub:SUB1399

18. 2-keto-4-methylthiobutyrate transamination, EC 2.6.1.5, 2.6.1.57
   4-methylthio 2-oxobutyrate + L-Glutamate <-> 2-Oxoglutarate + L-Methionine  (cytosol)
   Genes: mdv:C5Q96_00430

19. L-Cysteate:2-oxoglutarate aminotransferase, EC 2.6.1.1
   L-Cysteate + 2-Oxoglutarate <-> 3-Sulfopyruvate + L-Glutamate  (cytosol)
   Genes: pho:PH0771

20. 3-Sulfino-L-Alanine:2-Oxoglutarate Aminotransferase, EC 2.6.1.1
   3-Sulfinoalanine + 2-Oxoglutarate <-> 3-Sulfinopyruvate + L-Glutamate  (cytosol)
   Genes: pho:PH0771

21. CGT, EC 2.6.1.1, 2.6.1.3
   L-Glutamate + Mercaptopyruvate <-> 2-Oxoglutarate + L-Cysteine  (cytosol)
   Genes: pho:PH0771

22. Beta-cystathionase, EC 4.4.1.8
   (2R)-2-azaniumyl-4-{[(2R)-2-azaniumyl-2-carboxylatoethyl]sulfanyl}butanoate + H2O -> NH3 + Pyruvate + Homocysteine  (cytosol)
   Genes: tta:Theth_1508 or sub:SUB0427

23. 3-Mercaptolactate:NAD+ oxidoreductase, EC 1.1.1.27
   3-Mercaptolactate + NAD <-> NADH + H+ + Mercaptopyruvate  (cytosol)
   Genes: sub:SUB0879

24. Acetyl-CoA:L-homoserine O-acetyltransferase, EC 2.3.1.31
   Acetyl-CoA + L-Homoserine -> CoA + O-Acetyl-L-homoserine  (cytosol)